bin26.mdl (vicru93/Community-scale-metabolic-modelling-in-AD): Propanoate metabolism
Organism: an organism or community that the file does not name
4 reactions and 10 genes.
The model file names no subsystems; reactions are grouped by the subsystem or pathway that their identifiers have in BiGG, VMH, KEGG or MetaCyc, so a group may be only a fragment of its pathway.

reaction | equation | compartment | EC | gene rule | PMID
(S)-methylmalonyl-CoA carboxy-lyase (propanoyl-CoA-forming) | H+ + D-methylmalonyl-CoA -> CO2 + Propionyl-CoA | cytosol | 4.1.1.94, 4.1.1.41, 7.2.4.3 | bin26.fa_assembly.RAST.CDS.99_mRNA and bin26.fa_assembly.RAST.CDS.99 | -
propanoyl-CoA:phosphate propanoyltransferase | Phosphate + Propionyl-CoA <-> CoA + Propionyl phosphate | cytosol | 2.3.1.222, 2.3.1.-, 2.3.1.8 | bin26.fa_assembly.RAST.CDS.710 and bin26.fa_assembly.RAST.CDS.1853 and bin26.fa_assembly.RAST.CDS.1853_mRNA and bin26.fa_assembly.RAST.CDS.710_mRNA | -
aldose reductase (methylglyoxal) | NADPH + H+ + 2-Oxopropanal <-> NADP + Acetol | cytosol | 1.1.1.- | bin26.fa_assembly.RAST.CDS.589_mRNA and bin26.fa_assembly.RAST.CDS.589 | -
2-oxobutanoate:ferredoxin 2-oxidoreductase (CoA-propanoylating) | CoA + 2-Oxobutyrate + 2 Oxidizedferredoxin -> CO2 + H+ + Propionyl-CoA + 2 Reducedferredoxin | cytosol | 1.2.7.1, 1.2.7.2 | bin26.fa_assembly.RAST.CDS.1442_mRNA and bin26.fa_assembly.RAST.CDS.1442 | -